One subsystem of Path2Models BMID000000140698, a genome-scale metabolic model of Blochmannia pennsylvanicus (strain BPEN): 4 reactions and 2 genes.
The model assigns no subsystems; reactions are grouped by the KEGG pathway of their KEGG reaction, so a group may be only a fragment of its pathway. Arrows are two-way because the pipeline did not curate directions.

1. D-glyceraldehyde-3-phosphate aldose-ketose-isomerase, EC 5.3.1.1
   glycerone phosphate <-> D-glyceraldehyde 3-phosphate  (intracellular)
   Genes: BPEN_623

2. 1D-myo-Inositol 3-phosphate phosphohydrolase, EC 3.1.3.25
   H2O + 1D-myo-inositol 3-phosphate(2-) <-> myo-inositol + phosphate  (intracellular)
   Genes: BPEN_555

3. 1D-myo-Inositol 4-phosphate phosphohydrolase, EC 3.1.3.25
   H2O + 1D-myo-inositol 4-phosphate(2-) <-> myo-inositol + phosphate  (intracellular)
   Genes: BPEN_555

4. 1D-myo-Inositol 1-phosphate phosphohydrolase, EC 3.1.3.25
   H2O + 1D-myo-inositol 1-phosphate(2-) <-> myo-inositol + phosphate  (intracellular)
   Genes: BPEN_555

Subsystem: Inositol phosphate metabolism